Glutamate metabolism in Limosilactobacillus reuteri MM4-1A
Subsystem of Lactobacillus_reuteri_MM4_1A_ (opencobra/cobratoolbox), a genome-scale metabolic model of Limosilactobacillus reuteri MM4-1A. It holds 4 reactions and 3 genes.

1. glutamate racemase (GLUR), EC 5.1.1.3
   D-Glutamate <-> L-glutamate(1-)  (cytosol)
   Genes: 548485.3.peg.539

2. glutamine synthetase (GLNS), EC 6.3.1.2
   L-glutamate(1-) + ATP + Ammonium -> H+ + phosphate + ADP + L-glutamine  (cytosol)
   Genes: 548485.3.peg.1484

3. glutaminase (GLUN), EC 1.4.1.13, 1.4.7.1, 3.5.1.2
   H2O + L-glutamine -> L-glutamate(1-) + Ammonium  (cytosol)
   Genes: 548485.3.peg.1431

4. glutamate dehydrogenase (NADP) (GLUDy), EC 1.4.1.13, 1.4.1.3, 1.4.1.4
   H2O + L-glutamate(1-) + NADP+ <-> H+ + 2-Oxoglutarate + NADPH + Ammonium  (cytosol)

Genes: 548485.3.peg.1484, 548485.3.peg.1431, 548485.3.peg.539